Galactose metabolism in Escherichia coli P0298942 10
Subsystem of AGORA2 Escherichia coli P0298942 10, a genome-scale metabolic model of Escherichia coli P0298942 10, version 2.01. It holds 11 reactions and 11 genes.

1. galactonate dehydratase, EC 4.2.1.6
   D-Galactonate => 2-Dehydro-3-deoxy-D-galactonate + Water  (cytosol)
   Genes: ECP029894210_RS22160

2. 2-dehydro-3-deoxygalactonokinase, EC 2.7.1.58
   2-Dehydro-3-deoxy-D-galactonate + ATP => 2-Dehydro-3-deoxy-D-galactonate 6-phosphate + ADP + proton  (cytosol)
   Genes: ECP029894210_RS22170

3. 2-dehydro-3-deoxy-6-phosphogalactonate aldolase, EC 4.1.2.21
   2-Dehydro-3-deoxy-D-galactonate 6-phosphate <=> Glyceraldehyde 3-phosphate + Pyruvate  (cytosol)
   Genes: ECP029894210_RS22165

4. Tagatose-bisphosphate aldolase, EC 4.1.2.40
   D-Tagatose 1,6-biphosphate <=> Dihydroxyacetone phosphate + Glyceraldehyde 3-phosphate  (cytosol)
   Genes: ECP029894210_RS19205

5. Galactitol-1-phosphate dehydrogenase, EC 1.1.1.251
   Galactitol 1-phosphate + Nicotinamide adenine dinucleotide <=> proton + Nicotinamide adenine dinucleotide - reduced + D-Tagatose 6-phosphate  (cytosol)
   Genes: ECP029894210_RS13205

6. b-galactosidase, EC 3.2.1.23
   Water + Lactose => D-Galactose + D-glucose  (cytosol)
   Genes: ECP029894210_RS03725

7. Galactokinase, EC 2.7.1.6
   ATP + D-Galactose => ADP + D-galactopyranose 1-phosphate + proton  (cytosol)
   Genes: ECP029894210_RS05900

8. Galactose-1-Phosphate Uridylyltransferase, EC 2.7.7.10, 2.7.7.64
   D-galactopyranose 1-phosphate + proton + UTP <=> Diphosphate + UDP-D-galactose(2-)  (cytosol)
   Genes: ECP029894210_RS05905

9. UDPglucose 4-Epimerase, EC 5.1.3.2
   UDPglucose <=> UDP-D-galactose(2-)  (cytosol)
   Genes: ECP029894210_RS05910

10. UDPglucose-Hexose-1-Phosphate Uridylyltransferase, EC 2.7.7.12
   D-galactopyranose 1-phosphate + UDPglucose <=> D-Glucose 1-phosphate + UDP-D-galactose(2-)  (cytosol)

11. UTP-Glucose-1-Phosphate Uridylyltransferase, EC 2.7.7.9
   D-Glucose 1-phosphate + proton + UTP <=> Diphosphate + UDPglucose  (cytosol)
   Genes: ECP029894210_RS08620 or ECP029894210_RS12965

Genes: ECP029894210_RS22170, ECP029894210_RS22165, ECP029894210_RS22160, ECP029894210_RS05900, ECP029894210_RS05905, ECP029894210_RS08620, ECP029894210_RS12965, ECP029894210_RS13205, ECP029894210_RS03725, ECP029894210_RS19205, ECP029894210_RS05910